MetaCyc:adenosine nucleotides degradation I in an organism or community that the file does not name
Subsystem of Model Exported from COBRA Toolbox (emilpaulitz/PCM), a genome-scale metabolic model of an organism or community that the file does not name. It holds 5 reactions and 9 genes.

1. inosine 5'-monophosphate phosphohydrolase, EC 3.1.3.5, 3.1.3.99
   H2O, water + Inosine 5-Monophosphate -> Orthophosphate + Inosine  (chloroplast)
   Genes: lcl_NC_056003.1_prot_XP_042439485.1_3925
   Note: Evidence and GPR from Uniprot or BRENDA

2. inosine ribohydrolase, EC 3.2.2.1, 3.2.2.2
   H2O, water + Inosine -> D-Ribose + Hypoxanthine  (chloroplast)
   Genes: Potri.007G144600 or Potri.013G028500 or Potri.010G027000 or Potri.008G197400 or Potri.008G197500
   Note: Evidence and GPR from Uniprot or BRENDA

3. IMP:NAD+ oxidoreductase, EC 1.1.1.205
   H2O, water + NAD+ + H+, proton + Inosine 5-Monophosphate <-> NADH + Xanthosine 5'-phosphate  (chloroplast)
   Note: Evidence and GPR from Uniprot or BRENDA

4. xanthosine 5'-phosphate phosphohydrolase, EC 3.1.3.5
   H2O, water + Xanthosine 5'-phosphate -> Orthophosphate + 2 H+, proton + Xanthosine  (chloroplast)
   Genes: lcl_NC_056003.1_prot_XP_042439485.1_3925
   Note: Evidence and GPR from Uniprot or BRENDA

5. AMP aminohydrolase, EC 3.5.4.17, 3.5.4.6
   H2O, water + Adenosine 5-monophosphate + H+, proton -> Ammonia + Inosine 5-Monophosphate  (chloroplast)
   Genes: Potri.006G102000 or Potri.016G119300 or Potri.010G034800
   Note: Evidence and GPR from Uniprot or BRENDA